1378168.0 (lanl/friendlyNets): genome-scale metabolic model of Firmicutes bacterium ASF500
File 1378168.0.xml in the GitHub repository lanl/friendlyNets.

The model has 926 reactions, 923 metabolites and 557 genes. Metabolites by compartment: cytosol 844, extracellular space 79.
The model file names no subsystems; reactions are grouped by the subsystem or pathway that their identifiers have in BiGG, VMH, KEGG or MetaCyc, so a group may be only a fragment of its pathway.

Subsystems (reactions, genes):
- Reactions with no subsystem: 233, 179
- Transport: 87, 84
- Exchange and demand reactions: 82, 0
- Purine metabolism: 56, 38
- Pyrimidine metabolism: 47, 30
- Fatty acid biosynthesis: 24, 12
- Glycine, serine and threonine metabolism: 17, 16
- Cysteine and methionine metabolism: 15, 16
- Phenylalanine, tyrosine and tryptophan biosynthesis: 15, 10
- Pentose and glucuronate interconversions: 14, 13
- Amino sugar and nucleotide sugar metabolism: 14, 13
- Glycolysis / Gluconeogenesis: 13, 20
- Lysine biosynthesis: 13, 9
- Porphyrin and chlorophyll metabolism: 13, 3
- Terpenoid backbone biosynthesis: 13, 8
- Pantothenate and CoA biosynthesis: 12, 7
- Nicotinate and nicotinamide metabolism: 12, 9
- Galactose metabolism: 12, 13
- Ubiquinone and other terpenoid-quinone biosynthesis: 12, 3
- Arginine and proline metabolism: 10, 11
- Alanine, aspartate and glutamate metabolism: 10, 18
- Valine, leucine and isoleucine biosynthesis: 10, 12
- One carbon pool by folate: 9, 8
- Starch and sucrose metabolism: 9, 11
- biotin biosynthesis I: 9, 4
- Peptidoglycan biosynthesis: 7, 6
- Histidine metabolism: 7, 11
- Fatty acid elongation: 7, 2
- Pentose phosphate pathway: 7, 8
- Glyoxylate and dicarboxylate metabolism: 6, 6
- Biotin metabolism: 6, 1
- Streptomycin biosynthesis: 5, 7
- Valine, leucine and isoleucine degradation: 5, 3
- Pyruvate metabolism: 5, 6
- Vitamin B6 metabolism: 5, 3
- Propanoate metabolism: 4, 4
- Glycerolipid metabolism: 4, 5
- molybdenum cofactor biosynthesis: 4, 4
- Methane metabolism: 3, 3
- Phenylalanine metabolism: 3, 4
- Glycerophospholipid metabolism: 3, 3
- Carbon fixation in photosynthetic organisms: 3, 3
- D-Alanine metabolism: 3, 4
- Butanoate metabolism: 3, 3
- Fructose and mannose metabolism: 3, 2
- D-Glutamine and D-glutamate metabolism: 3, 3
- Folate biosynthesis: 3, 2
- ubiquinol-8 biosynthesis (eukaryotic): 3, 0
- glycine biosynthesis II: 3, 0
- Lysine degradation: 2, 1
- Taurine and hypotaurine metabolism: 2, 2
- Fatty Acid Degradation: 2, 2
- Citrate cycle (TCA cycle): 2, 4
- Riboflavin metabolism: 2, 1
- Glutathione metabolism: 2, 3
- ATP biosynthesis: 2, 5
- adenosylcobalamin biosynthesis II (aerobic): 2, 2
- Thiamine metabolism: 2, 2
- Sulfur metabolism: 2, 1
- long-chain fatty acid activation: 2, 1
- Nitrogen metabolism: 2, 0
- superpathway of chorismate metabolism: 2, 0
- L-histidine degradation II: 2, 0
- L-methionine biosynthesis I: 2, 0
- 2-aminoethylphosphonate degradation III: 2, 0
- Biosynthesis of siderophore group nonribosomal peptides: 1, 1
- Benzoate degradation: 1, 3
- (aminomethyl)phosphonate degradation: 1, 1
- 2-deoxy-D-glucose 6-phosphate degradation: 1, 1
- poly(ribitol phosphate) wall teichoic acid biosynthesis I (B. subtilis): 1, 1
- Cyanoamino acid metabolism: 1, 1
- L-lysine biosynthesis I: 1, 1
- citrate lyase activation: 1, 1
- rubber biosynthesis: 1, 1
- glycerol degradation V: 1, 3
- aerobic respiration I (cytochrome c): 1, 1
- ophiobolin F biosynthesis: 1, 1
- enterobacterial common antigen biosynthesis: 1, 1
- beta-Alanine metabolism: 1, 2
- Aminobenzoate degradation: 1, 1
- Lipopolysaccharide biosynthesis: 1, 2
- 9-decynoate biosynthesis: 1, 2
- sedoheptulose bisphosphate bypass: 1, 2
- S-methyl-5'-thioadenosine degradation III: 1, 1
- methylerythritol phosphate pathway I: 1, 1
- glycogen degradation I: 1, 2
- Tryptophan metabolism: 1, 0
- L-lysine degradation VII: 1, 0
- Synthesis and degradation of ketone bodies: 1, 0
- pyridoxal 5'-phosphate biosynthesis II: 1, 0
- Tyrosine metabolism: 1, 0
- mixed acid fermentation: 1, 0
- L-cysteine degradation II: 1, 0

Biomass reaction biomass: 0.00719528 Mn2+ + 0.0544956 L-Tryptophan + 0.0251172 Phosphatidylglycerol dioctadecanoyl + 0.00309563 Stearoyllipoteichoic acid (n=24), linked, glucose substituted + 0.0251172 phosphatidylethanolamine dioctadecanoyl + 0.00719528 Heme + 0.0251172 Stearoylcardiolipin (B. subtilis) + 0.00309563 tcam + 0.00719528 Ca2+ + 0.00719528 Zn2+ + 0.00309563 Stearoyllipoteichoic acid (n=24), linked, D-alanine substituted + 0.00719528 Cl- + 0.0116907 dGTP + 0.00719528 S-Adenosyl-L-methionine + 0.409331 Glycine + 0.176189 L-Phenylalanine + RNA transcription + Protein biosynthesis + 0.00719528 Siroheme + 0.161028 L-Proline + 0.00719528 Calomide + 0.00719528 Tetrahydrofolate + 0.00719528 FAD + 0.0151845 TTP + 0.0424026 GTP + 0.00309563 glycerol teichoic acid (n=45), linked, unsubstituted + 0.11104 L-Tyrosine + 0.186842 L-Threonine + 0.00309563 Stearoyllipoteichoic acid (n=24), linked, unsubstituted + 0.267561 L-Alanine + 0.00719528 Sulfate + 0.0261242 CTP + 0.261005 L-Glutamine + 41.2914 ATP + 0.00719528 NADP + 0.056954 L-Cysteine + 0.00719528 Fe2+ + 0.00719528 BIOT + 0.193398 L-Arginine + 0.00719528 Putrescine + 0.34746 L-Leucine + 0.00719528 UDP-N-acetylglucosamine + 0.00719528 CoA + 0.00719528 ACP + 0.00719528 Spermidine + 0.00309563 Stearoyllipoteichoic acid (n=24), linked, N-acetyl-D-glucosamine + 0.148326 L-Aspartate + 0.00719528 TPP + 0.00309563 glycerol teichoic acid (n=45), linked, D-ala substituted + 0.00719528 Mg + 0.00309563 Bactoprenyl diphosphate + 0.00719528 NAD + DNA replication + 0.261005 L-Glutamate + 0.00309563 Peptidoglycan polymer (n subunits) + 0.0151845 dATP + 0.00719528 FMN + 0.00719528 K+ + 0.216753 L-Serine + 0.00719528 GSH + 0.00719528 Menaquinone 8 + 0.307716 L-Valine + 0.148326 L-Asparagine + 41.257 H+ + 0.0819482 L-Histidine + 0.113498 L-Methionine + 0.0116907 dCTP + 0.00719528 Riboflavin + 0.270429 L-Isoleucine + 0.0282247 UTP + 0.00719528 5-Methyltetrahydrofolate + 0.00719528 fe3 + 0.323695 L-Lysine + 0.00719528 10-Formyltetrahydrofolate + 0.00309563 glycerol teichoic acid (n=45), linked, glucose substituted + 0.00719528 Ubiquinone-8 + 0.00719528 Co2+ + 0.00719528 Cu2+ + 0.00719528 Pyridoxal phosphate + 0.00719528 2-Demethylmenaquinone 8 => 0.00719528 Cobinamide + 0.00719528 apo-ACP + 0.00719528 Dimethylbenzimidazole + Biomass + 41.2498 Phosphate + 41.257 ADP + 0.0123825 Peptidoglycan polymer (n-1 subunits) + 45.354 H2O + 0.184897 PPi